One subsystem of AGORA2 Streptococcus agalactiae STIR CD 14, a genome-scale metabolic model of Streptococcus agalactiae STIR CD 14, version 2.01: 7 reactions and 1 gene.

1. Ferrochelatase, Cytosol
   Fe2+ + Protoporphyrin -> 2 H+ + Protoheme  (cytosol)
   MetaNetX MNXR70157

2. glutamate-1-semialdehyde aminotransferase, EC 5.4.3.8
   L-Glutamate 1-semialdehyde <-> 5-Amino-4-oxopentanoate  (cytosol)
   MetaNetX MNXR2422

3. Porphobilinogen Synthase, EC 4.2.1.24
   2 5-Amino-4-oxopentanoate -> 2 H2O + H+ + Porphobilinogen  (cytosol)
   Rhea 24067; KEGG R00036; MetaNetX MNXR103095

4. Hydroxymethylbilane Synthase, EC 2.5.1.61, 4.3.1.8
   H2O + 4 Porphobilinogen -> Hydroxymethylbilane + 4 Ammonium  (cytosol)
   Rhea 13188; KEGG R00084; MetaNetX MNXR100658

5. Uroporphyrinogen-Iii Synthase, EC 4.2.1.75
   Hydroxymethylbilane -> H2O + Uroporphyrinogen III  (cytosol)
   KEGG R03165; MetaNetX MNXR105139

6. Uroporphyrinogen Decarboxylase (Uroporphyrinogen Iii), EC 4.1.1.37
   4 H+ + Uroporphyrinogen III -> 4 CO2 + Coproporphyrinogen III  (cytosol)
   KEGG R03197; MetaNetX MNXR105140

7. Coproporphyrinogen Oxidase (O2 Required), EC 1.3.3.3
   Coproporphyrinogen III + 2 H+ + O2 -> 2 CO2 + 2 H2O + Protoporphyrinogen IX  (cytosol)
   Genes: SAG0124_RS116225
   Rhea 18260; KEGG R03220; MetaNetX MNXR96880

Subsystem: Heme synthesis